Galactose metabolism in Blautia nov ERR2230152
Subsystem of AGORA2 Blautia nov ERR2230152, a genome-scale metabolic model of Blautia nov ERR2230152, version 2.01. It holds 5 reactions and 17 genes.

1. Galactitol-1-phosphate dehydrogenase, EC 1.1.1.251
   Galactitol 1-phosphate + NAD+ ⇌ H+ + NADH + D-Tagatose 6-phosphate  (cytosol)
   Genes: ERR2230152.contigs.RAST.CDS.4028

2. b-galactosidase, EC 3.2.1.23
   H2O + Lactose → D-Galactose + D-glucose  (cytosol)
   Genes: ERR2230152.contigs.RAST.CDS.3597 or ERR2230152.contigs.RAST.CDS.927 or ERR2230152.contigs.RAST.CDS.2166 or ERR2230152.contigs.RAST.CDS.903 or ERR2230152.contigs.RAST.CDS.441 or ERR2230152.contigs.RAST.CDS.4091 or ERR2230152.contigs.RAST.CDS.2165 or ERR2230152.contigs.RAST.CDS.440 or ERR2230152.contigs.RAST.CDS.418 or ERR2230152.contigs.RAST.CDS.1781

3. Galactokinase, EC 2.7.1.6
   ATP + D-Galactose → ADP + D-galactopyranose 1-phosphate + H+  (cytosol)
   Genes: ERR2230152.contigs.RAST.CDS.1536

4. Galactose-1-Phosphate Uridylyltransferase, EC 2.7.7.10, 2.7.7.64
   D-galactopyranose 1-phosphate + H+ + UTP ⇌ Diphosphate + UDP-D-galactose(2-)  (cytosol)
   Genes: ERR2230152.contigs.RAST.CDS.3140 or ERR2230152.contigs.RAST.CDS.58 or ERR2230152.contigs.RAST.CDS.57

5. UDPglucose 4-Epimerase, EC 5.1.3.2
   UDPglucose ⇌ UDP-D-galactose(2-)  (cytosol)
   Genes: ERR2230152.contigs.RAST.CDS.1212 or ERR2230152.contigs.RAST.CDS.64

Genes: ERR2230152.contigs.RAST.CDS.1536, ERR2230152.contigs.RAST.CDS.3140, ERR2230152.contigs.RAST.CDS.58, ERR2230152.contigs.RAST.CDS.57, ERR2230152.contigs.RAST.CDS.4028, ERR2230152.contigs.RAST.CDS.3597, ERR2230152.contigs.RAST.CDS.927, ERR2230152.contigs.RAST.CDS.2166, ERR2230152.contigs.RAST.CDS.903, ERR2230152.contigs.RAST.CDS.441, ERR2230152.contigs.RAST.CDS.4091, ERR2230152.contigs.RAST.CDS.2165, ERR2230152.contigs.RAST.CDS.440, ERR2230152.contigs.RAST.CDS.418, ERR2230152.contigs.RAST.CDS.1781, ERR2230152.contigs.RAST.CDS.1212, ERR2230152.contigs.RAST.CDS.64